One subsystem of GCA_014131695.1 (dienerlab/2026_strain_course), a genome-scale metabolic model of an organism or community that the file does not name: 76 reactions and 6 genes.

1. Dodecanoyl-[acyl-carrier protein]:malonyl-CoA C-acyltransferase(decarboxylating, oxoacyl- and enoyl-reducing), EC 1.3.1.9
   H+ + NADH + (2E)-Dodecenoyl-[acp] -> NAD + Dodecanoyl-ACP  (cytosol)
   Genes: CP036346_1_500

2. dodecanoyl-[acyl-carrier-protein]:malonyl-[acyl-carrier-protein] C-acyltransferase (decarboxylating), EC 2.3.1.179, 2.3.1.41
   H+ + Dodecanoyl-ACP + Malonyl-acyl-carrierprotein- -> CO2 + 3-oxotetradecanoyl-acp + ACP  (cytosol)
   Genes: CP036346_1_499 or CP036346_1_504

3. (3R)-3-Hydroxytetradecanoyl-[acyl-carrier-protein]:NADP+ oxidoreductase, EC 1.1.1.100
   NADP + HMA <-> H+ + NADPH + 3-oxotetradecanoyl-acp  (cytosol)
   Genes: CP036346_1_503

4. Dodecanoyl-[acyl-carrier-protein] hydrolase, EC 3.1.2.21
   H2O + Dodecanoyl-ACP -> H+ + ACP + ddca  (cytosol)
   Genes: CP036346_1_1387 or CP036346_1_1587

5. (3R)-3-Hydroxybutanoyl-[acyl-carrier-protein] hydro-lyase, EC 4.2.1.59
   (R)-3-Hydroxybutanoyl-[acyl-carrier protein] -> H2O + But-2-enoyl-[acyl-carrier protein]  (cytosol)

6. Butyryl-[acyl-carrier protein]:malonyl-CoA C-acyltransferase(decarboxylating, oxoacyl- and enoyl-reducing), EC 1.3.1.9
   H+ + NADH + But-2-enoyl-[acyl-carrier protein] -> NAD + Butyryl-ACP  (cytosol)
   Genes: CP036346_1_500

7. butyryl-[acyl-carrier protein]:malonyl-[acyl-carrier-protein] C-acyltransferase (decarboxylating), EC 2.3.1.179, 2.3.1.41
   H+ + Butyryl-ACP + Malonyl-acyl-carrierprotein- -> CO2 + 3-Oxohexanoyl-[acp] + ACP  (cytosol)
   Genes: CP036346_1_499 or CP036346_1_504

8. (3R)-3-Hydroxyhexanoyl-[acyl-carrier-protein]:NADP+ oxidoreductase, EC 1.1.1.100
   NADP + D-3-Hydroxyhexanoyl-[acp] <-> H+ + NADPH + 3-Oxohexanoyl-[acp]  (cytosol)
   Genes: CP036346_1_503

9. 3-hydroxyacyl-[acyl-carrier-protein] dehydratase (n-C4:0), EC 4.2.1.59
   (R)-3-Hydroxyacyl-[acyl-carrier protein] <-> H2O + But-2-enoyl-[acyl-carrier protein]  (cytosol)

10. (3R)-3-Hydroxybutanoyl-[acyl-carrier-protein] hydro-lyase, EC 4.2.1.59
   D-3-Hydroxyhexanoyl-[acp] <-> H2O + (2E)-Hexenoyl-[acp]  (cytosol)

11. Hexanoyl-[acyl-carrier protein]:malonyl-CoA C-acyltransferase(decarboxylating, oxoacyl- and enoyl-reducing), EC 1.3.1.9
   H+ + NADH + (2E)-Hexenoyl-[acp] -> NAD + Hexanoyl-ACP  (cytosol)
   Genes: CP036346_1_500

12. hexanoyl-[acyl-carrier protein]:malonyl-[acyl-carrier-protein] C-acyltransferase (decarboxylating), EC 2.3.1.179, 2.3.1.41
   H+ + Hexanoyl-ACP + Malonyl-acyl-carrierprotein- -> CO2 + 3-oxooctanoyl-acp + ACP  (cytosol)
   Genes: CP036346_1_499 or CP036346_1_504

13. (3R)-3-Hydroxyoctanoyl-[acyl-carrier-protein]:NADP+ oxidoreductase, EC 1.1.1.100
   NADP + (R)-3-Hydroxyoctanoyl-[acyl-carrier protein] <-> H+ + NADPH + 3-oxooctanoyl-acp  (cytosol)
   Genes: CP036346_1_503

14. (3R)-3-Hydroxypalmitoyl-[acyl-carrier-protein] hydro-lyase, EC 4.2.1.59
   R-3-hydroxypalmitoyl-acyl-carrierprotein- <-> H2O + (2E)-Hexadecenoyl-[acp]  (cytosol)

15. Hexadecanoyl-[acyl-carrier protein]:malonyl-CoA C-acyltransferase(decarboxylating, oxoacyl- and enoyl-reducing), EC 1.3.1.9
   H+ + NADH + (2E)-Hexadecenoyl-[acp] -> NAD + hexadecanoyl-acp  (cytosol)
   Genes: CP036346_1_500

16. trans hexadecenoyl-[acp] reductase, EC 1.3.1.9
   H+ + NADH + (2E)-Hexadecenoyl-[acp] -> NAD + Palmitoyl-ACP  (cytosol)
   Genes: CP036346_1_500

17. 3-oxoacyl-[acyl-carrier-protein] synthase (n-C18:0), EC 2.3.1.179, 2.3.1.41
   H+ + Malonyl-acyl-carrierprotein- + Palmitoyl-ACP -> CO2 + ACP + 3-Oxooctadecanoyl-[acyl-carrier protein]  (cytosol)
   Genes: CP036346_1_504

18. 3-oxoacyl-[acyl-carrier-protein] reductase (n-C18:0), EC 1.1.1.100
   H+ + NADPH + 3-Oxooctadecanoyl-[acyl-carrier protein] <-> NADP + R-3-Hydroxyoctadecanoyl-acyl-carrierprotein-  (cytosol)
   Genes: CP036346_1_503

19. 3-hydroxyacyl-[acyl-carrier-protein] dehydratase (n-C18:0), EC 4.2.1.59
   R-3-Hydroxyoctadecanoyl-acyl-carrierprotein- -> H2O + trans-octadec-2-enoyl-[acyl-carrier protein]  (cytosol)

20. (3R)-3-Hydroxybutanoyl-[acyl-carrier-protein] hydro-lyase, EC 4.2.1.59
   (R)-3-Hydroxyoctanoyl-[acyl-carrier protein] -> H2O + (2E)-Octenoyl-[acp]  (cytosol)

21. Octanoyl-[acyl-carrier protein]:malonyl-CoA C-acyltransferase(decarboxylating, oxoacyl- and enoyl-reducing), EC 1.3.1.9
   H+ + NADH + (2E)-Octenoyl-[acp] -> NAD + Octanoyl-ACP  (cytosol)
   Genes: CP036346_1_500

22. Octanoyl-[acyl-carrier protein]:malonyl-[acyl-carrier-protein] C-acyltransferase (decarboxylating), EC 2.3.1.179, 2.3.1.41
   H+ + Octanoyl-ACP + Malonyl-acyl-carrierprotein- -> CO2 + 3-oxodecanoyl-acp + ACP  (cytosol)
   Genes: CP036346_1_499 or CP036346_1_504

23. (3R)-3-Hydroxydecanoyl-[acyl-carrier-protein]:NADP+ oxidoreductase, EC 1.1.1.100
   H+ + NADPH + 3-oxodecanoyl-acp -> NADP + (R)-3-Hydroxydecanoyl-[acyl-carrier protein]  (cytosol)
   Genes: CP036346_1_503

24. (3R)-3-Hydroxybutanoyl-[acyl-carrier-protein] hydro-lyase, EC 4.2.1.59
   (R)-3-Hydroxydecanoyl-[acyl-carrier protein] <-> H2O + (2E)-Decenoyl-[acp]  (cytosol)

25. Decanoyl-[acyl-carrier protein]:malonyl-CoA C-acyltransferase(decarboxylating, oxoacyl- and enoyl-reducing), EC 1.3.1.9
   H+ + NADH + (2E)-Decenoyl-[acp] -> NAD + Decanoyl-ACP  (cytosol)
   Genes: CP036346_1_500

26. Decanoyl-[acyl-carrier protein]:malonyl-[acyl-carrier-protein] C-acyltransferase (decarboxylating), EC 2.3.1.179, 2.3.1.41
   H+ + Decanoyl-ACP + Malonyl-acyl-carrierprotein- -> CO2 + 3-oxododecanoyl-acp + ACP  (cytosol)
   Genes: CP036346_1_499 or CP036346_1_504

27. (3R)-3-Hydroxydodecanoyl-[acyl-carrier-protein]:NADP+ oxidoreductase, EC 1.1.1.100
   NADP + D-3-Hydroxydodecanoyl-[acp] <-> H+ + NADPH + 3-oxododecanoyl-acp  (cytosol)
   Genes: CP036346_1_503

28. (3R)-3-Hydroxypalmitoyl-[acyl-carrier-protein] hydro-lyase, EC 4.2.1.59
   HMA <-> H2O + (2E)-Tetradecenoyl-[acp]  (cytosol)

29. Tetradecanoyl-[acyl-carrier protein]:malonyl-CoA C-acyltransferase(decarboxylating, oxoacyl- and enoyl-reducing), EC 1.3.1.9
   H+ + NADH + (2E)-Tetradecenoyl-[acp] -> NAD + Myristoyl-ACP  (cytosol)
   Genes: CP036346_1_500

30. Tetradecanoyl-[acyl-carrier protein]:malonyl-[acyl-carrier-protein] C-acyltransferase (decarboxylating), EC 2.3.1.179, 2.3.1.41
   H+ + Myristoyl-ACP + Malonyl-acyl-carrierprotein- -> CO2 + 3-oxohexadecanoyl-acp + ACP  (cytosol)
   Genes: CP036346_1_499 or CP036346_1_504

31. (3R)-3-Hydroxypalmitoyl-[acyl-carrier-protein]:NADP+ oxidoreductase, EC 1.1.1.100
   NADP + R-3-hydroxypalmitoyl-acyl-carrierprotein- <-> H+ + NADPH + 3-oxohexadecanoyl-acp  (cytosol)
   Genes: CP036346_1_503

32. (3R)-3-Hydroxybutanoyl-[acyl-carrier protein]:NADP+ oxidoreductase, EC 1.1.1.100
   NADP + (R)-3-Hydroxybutanoyl-[acyl-carrier protein] <-> H+ + NADPH + Acetoacetyl-ACP  (cytosol)
   Genes: CP036346_1_503

33. Acyl-[acyl-carrier-protein]:malonyl-[acyl-carrier-protein] C-acyltransferase (decarboxylating), EC 2.3.1.179, 2.3.1.41
   H+ + Malonyl-acyl-carrierprotein- + Acetyl-ACP -> CO2 + Acetoacetyl-ACP + ACP  (cytosol)
   Genes: CP036346_1_499 or CP036346_1_504

34. 4-methyl-3-oxo-hexanoyl-ACP:NADP+ oxidoreductase, EC 1.1.1.100
   H+ + NADPH + 4-methyl-3-oxo-hexanoyl-ACP <-> NADP + 4-methyl-3-hydroxy-hexanoyl-ACP  (cytosol)
   Genes: CP036346_1_503

35. 6-methyl-3-oxo-octanoyl-ACP:NADP+ oxidoreductase, EC 1.1.1.100
   H+ + NADPH + 6-methyl-3-oxo-octanoyl-ACP <-> NADP + 6-methyl-3-hydroxy-octanoyl-ACP  (cytosol)
   Genes: CP036346_1_503

36. 8-methyl-3-oxo-decanoyl-ACP:NADP+ oxidoreductase, EC 1.1.1.100
   H+ + NADPH + 8-methyl-3-oxo-decanoyl-ACP <-> NADP + 8-methyl-3-hydroxy-decanoyl-ACP  (cytosol)
   Genes: CP036346_1_503

37. 10-methyl-3-oxo-dodecanoyl-ACP:NADP+ oxidoreductase, EC 1.1.1.100
   H+ + NADPH + 10-methyl-3-oxo-dodecanoyl-ACP <-> NADP + 10-methyl-3-hydroxy-dodecanoyl-ACP  (cytosol)
   Genes: CP036346_1_503

38. 12-methyl-3-oxo-tetra-decanoyl-ACP:NADP+ oxidoreductase, EC 1.1.1.100
   H+ + NADPH + 12-methyl-3-oxo-tetra-decanoyl-ACP <-> NADP + 12-methyl-3-hydroxy-tetra-decanoyl-ACP  (cytosol)
   Genes: CP036346_1_503

39. 14-methyl-3-oxo-hexa-decanoyl-ACP:NADP+ oxidoreductase, EC 1.1.1.100
   H+ + NADPH + 14-methyl-3-oxo-hexa-decanoyl-ACP <-> NADP + 14-methyl-3-hydroxy-hexa-decanoyl-ACP  (cytosol)
   Genes: CP036346_1_503

40. 5-methyl-3-oxo-hexanoyl-ACP:NADP+ oxidoreductase, EC 1.1.1.100
   H+ + NADPH + 5-methyl-3-oxo-hexanoyl-ACP <-> NADP + 5-methyl-3-hydroxy-hexanoyl-ACP  (cytosol)
   Genes: CP036346_1_503

41. 7-methyl-3-oxo-octanoyl-ACP:NADP+ oxidoreductase, EC 1.1.1.100
   H+ + NADPH + 7-methyl-3-oxo-octanoyl-ACP <-> NADP + 7-methyl-3-hydroxy-octanoyl-ACP  (cytosol)
   Genes: CP036346_1_503

42. 9-methyl-3-oxo-decanoyl-ACP:NADP+ oxidoreductase, EC 1.1.1.100
   H+ + NADPH + 9-methyl-3-oxo-decanoyl-ACP <-> NADP + 9-methyl-3-hydroxy-decanoyl-ACP  (cytosol)
   Genes: CP036346_1_503

43. 11-methyl-3-oxo-dodecanoyl-ACP:NADP+ oxidoreductase, EC 1.1.1.100
   H+ + NADPH + 11-methyl-3-oxo-dodecanoyl-ACP <-> NADP + 11-methyl-3-hydroxy-dodecanoyl-ACP  (cytosol)
   Genes: CP036346_1_503

44. 13-methyl-3-oxo-tetra-decanoyl-ACP:NADP+ oxidoreductase, EC 1.1.1.100
   H+ + NADPH + 13-methyl-3-oxo-tetra-decanoyl-ACP <-> NADP + 13-methyl-3-hydroxy-tetra-decanoyl-ACP  (cytosol)
   Genes: CP036346_1_503

45. 15-methyl-3-oxo-hexa-decanoyl-ACP:NADP+ oxidoreductase, EC 1.1.1.100
   H+ + NADPH + 15-methyl-3-oxo-hexa-decanoyl-ACP <-> NADP + 15-methyl-3-hydroxy-hexa-decanoyl-ACP  (cytosol)
   Genes: CP036346_1_503

46. 4-methyl-3-oxo-pentanoyl-ACP:NADP+ oxidoreductase, EC 1.1.1.100
   H+ + NADPH + 4-methyl-3-oxo-pentanoyl-ACP <-> NADP + 4-methyl-3-hydroxy-pentanoyl-ACP  (cytosol)
   Genes: CP036346_1_503

47. 6-methyl-3-oxo-heptanoyl-ACP:NADP+ oxidoreductase, EC 1.1.1.100
   H+ + NADPH + 6-methyl-3-oxo-heptanoyl-ACP <-> NADP + 6-methyl-3-hydroxy-heptanoyl-ACP  (cytosol)
   Genes: CP036346_1_503

48. 8-methyl-3-oxo-nonanoyl-ACP:NADP+ oxidoreductase, EC 1.1.1.100
   H+ + NADPH + 8-methyl-3-oxo-nonanoyl-ACP <-> NADP + 8-methyl-3-hydroxy-nonanoyl-ACP  (cytosol)
   Genes: CP036346_1_503

49. 10-methyl-3-oxo-undecanoyl-ACP:NADP+ oxidoreductase, EC 1.1.1.100
   H+ + NADPH + 10-methyl-3-oxo-undecanoyl-ACP <-> NADP + 10-methyl-3-hydroxy-undecanoyl-ACP  (cytosol)
   Genes: CP036346_1_503

50. 12-methyl-3-oxo-tridecanoyl-ACP:NADP+ oxidoreductase, EC 1.1.1.100
   H+ + NADPH + 12-methyl-3-oxo-tridecanoyl-ACP <-> NADP + 12-methyl-3-hydroxy-tridecanoyl-ACP  (cytosol)
   Genes: CP036346_1_503

51. 14-methyl-3-oxo-pentadecanoyl-ACP:NADP+ oxidoreductase, EC 1.1.1.100
   H+ + NADPH + 14-methyl-3-oxo-pentadecanoyl-ACP <-> NADP + 14-methyl-3-hydroxy-pentadecanoyl-ACP  (cytosol)
   Genes: CP036346_1_503

52. 3-Hydroxyoctodecanoyl-ACP:NADP+ oxidoreductase, EC 1.1.1.100
   H+ + NADPH + 3-Oxooctodecanoyl-ACP <-> NADP + 3-Hydroxyoctodecanoyl-ACP  (cytosol)
   Genes: CP036346_1_503

53. acyl-[acyl-carrier-protein]:NAD+ oxidoreductase, EC 1.3.1.9
   H+ + NADH + trans-2,3-Dehydroacyl-[acyl-carrier protein] -> NAD + Acyl-[acyl-carrier protein]  (cytosol)
   Genes: CP036346_1_500

54. (3R)-3-Hydroxypalmitoyl-[acyl-carrier protein] hydro-lyase, EC 4.2.1.59
   R-3-hydroxypalmitoyl-acyl-carrierprotein- <-> H2O + 2-Hexadecenoyl-[acyl-carrier protein]  (cytosol)

55. rxn07579, EC 1.3.1.9
   H+ + NADH + (2E)-Octadecenoyl-[acp] -> NAD + Stearoyl-[acyl-carrier protein]  (cytosol)
   Genes: CP036346_1_500

56. 3-oxoacyl-[acyl-carrier-protein] synthase (n-C12:1), EC 2.3.1.179, 2.3.1.41
   H+ + Malonyl-acyl-carrierprotein- + cis-dec-3-enoyl-[acyl-carrier protein] -> CO2 + ACP + 3-oxo-cis-dodec-5-enoyl-[acyl-carrier protein]  (cytosol)
   Genes: CP036346_1_504

57. 3-oxoacyl-[acyl-carrier-protein] reductase (n-C12:1), EC 1.1.1.100
   H+ + NADPH + 3-oxo-cis-dodec-5-enoyl-[acyl-carrier protein] <-> NADP + (R)-3-hydroxy-cis-dodec-5-enoyl-[acyl-carrier protein]  (cytosol)
   Genes: CP036346_1_503

58. 3-hydroxyacyl-[acyl-carrier-protein] dehydratase (n-C12:1), EC 4.2.1.59
   (R)-3-hydroxy-cis-dodec-5-enoyl-[acyl-carrier protein] -> H2O + trans-3-cis-5-dodecenoyl-[acyl-carrier protein]  (cytosol)

59. enoyl-[acyl-carrier-protein] reductase (NADH) (n-C12:1), EC 1.3.1.9
   H+ + NADH + trans-3-cis-5-dodecenoyl-[acyl-carrier protein] <-> NAD + cis-dodec-5-enoyl-[acyl-carrier protein]  (cytosol)
   Genes: CP036346_1_500

60. 3-oxoacyl-[acyl-carrier-protein] synthase (n-C14:1), EC 2.3.1.179, 2.3.1.41
   H+ + Malonyl-acyl-carrierprotein- + cis-dodec-5-enoyl-[acyl-carrier protein] -> CO2 + ACP + 3-oxo-cis-myristol-7-eoyl-[acyl-carrier protein]  (cytosol)
   Genes: CP036346_1_504

61. 3-oxoacyl-[acyl-carrier-protein] reductase (n-C14:1), EC 1.1.1.100
   H+ + NADPH + 3-oxo-cis-myristol-7-eoyl-[acyl-carrier protein] <-> NADP + (R)-3-hydroxy-cis-myristol-7-eoyl-[acyl-carrier protein]  (cytosol)
   Genes: CP036346_1_503

62. 3-hydroxyacyl-[acyl-carrier-protein] dehydratase (n-C14:1), EC 4.2.1.59
   (R)-3-hydroxy-cis-myristol-7-eoyl-[acyl-carrier protein] -> H2O + trans-3-cis-7-myristoleoyl-[acyl-carrier protein]  (cytosol)

63. enoyl-[acyl-carrier-protein] reductase (NADH) (n-C14:1), EC 1.3.1.9
   H+ + NADH + trans-3-cis-7-myristoleoyl-[acyl-carrier protein] <-> NAD + Tetradecenoyl-ACP  (cytosol)
   Genes: CP036346_1_500

64. 3-oxoacyl-[acyl-carrier-protein] synthase (n-C16:1), EC 2.3.1.179, 2.3.1.41
   H+ + Malonyl-acyl-carrierprotein- + Tetradecenoyl-ACP -> CO2 + ACP + 3-oxo-cis-palm-9-eoyl-[acyl-carrier protein]  (cytosol)
   Genes: CP036346_1_504

65. 3-oxoacyl-[acyl-carrier-protein] reductase (n-C16:1), EC 1.1.1.100
   H+ + NADPH + 3-oxo-cis-palm-9-eoyl-[acyl-carrier protein] <-> NADP + (R)-3-hydroxy-cis-palm-9-eoyl-[acyl-carrier protein]  (cytosol)
   Genes: CP036346_1_503

66. 3-hydroxyacyl-[acyl-carrier-protein] dehydratase (n-C16:1), EC 4.2.1.59
   (R)-3-hydroxy-cis-palm-9-eoyl-[acyl-carrier protein] -> H2O + trans-3-cis-9-palmitoleoyl-[acyl-carrier protein]  (cytosol)

67. enoyl-[acyl-carrier-protein] reductase (NADH) (n-C16:1), EC 1.3.1.9
   H+ + NADH + trans-3-cis-9-palmitoleoyl-[acyl-carrier protein] <-> NAD + Hexadecenoyl-ACP  (cytosol)
   Genes: CP036346_1_500

68. 3-oxoacyl-[acyl-carrier-protein] synthase (n-C18:1), EC 2.3.1.179, 2.3.1.41
   H+ + Malonyl-acyl-carrierprotein- + Hexadecenoyl-ACP -> CO2 + ACP + 3-oxo-cis-vacc-11-enoyl-[acyl-carrier protein]  (cytosol)
   Genes: CP036346_1_504

69. 3-oxoacyl-[acyl-carrier-protein] reductase (n-C18:1), EC 1.1.1.100
   H+ + NADPH + 3-oxo-cis-vacc-11-enoyl-[acyl-carrier protein] <-> NADP + (R)-3-hydroxy-cis-vacc-11-enoyl-[acyl-carrier protein]  (cytosol)
   Genes: CP036346_1_503

70. 3-hydroxyacyl-[acyl-carrier-protein] dehydratase (n-C18:1), EC 4.2.1.59
   (R)-3-hydroxy-cis-vacc-11-enoyl-[acyl-carrier protein] -> H2O + trans-3-cis-11-vacceoyl-[acyl-carrier protein]  (cytosol)

71. enoyl-[acyl-carrier-protein] reductase (NADH) (n-C18:1), EC 1.3.1.9
   H+ + NADH + trans-3-cis-11-vacceoyl-[acyl-carrier protein] <-> NAD + Octadecenoyl-ACP  (cytosol)
   Genes: CP036346_1_500

72. b-ketoacyl synthetase (Iso-C14:0), EC 2.3.1.179, 2.3.1.41
   12 H+ + 8 NADPH + 4 Malonyl-acyl-carrierprotein- + Iso-C6:0 ACP -> 4 H2O + 4 CO2 + 8 NADP + 4 ACP + Iso-C14:0 ACP  (cytosol)
   Genes: CP036346_1_504

73. b-ketoacyl synthetase (Iso-C15:0), EC 2.3.1.179, 2.3.1.41
   12 H+ + 8 NADPH + 4 Malonyl-acyl-carrierprotein- + Iso-C7:0 ACP -> 4 H2O + 4 CO2 + 8 NADP + 4 ACP + iso-C15:0 ACP  (cytosol)
   Genes: CP036346_1_504

74. b-ketoacyl synthetase (C15:0), EC 2.3.1.179, 2.3.1.41
   15 H+ + 10 NADPH + 5 Malonyl-acyl-carrierprotein- + Fatty Acid (n-C5:0 ACP) -> 5 H2O + 5 CO2 + 10 NADP + 5 ACP + pentadecanoyl-ACP (n-C15:0ACP)  (cytosol)
   Genes: CP036346_1_504

75. b-ketoacyl synthetase (Iso-C16:0), EC 2.3.1.179, 2.3.1.41
   15 H+ + 10 NADPH + 5 Malonyl-acyl-carrierprotein- + Iso-C6:0 ACP -> 5 H2O + 5 CO2 + 10 NADP + 5 ACP + Iso-C16:0 ACP  (cytosol)
   Genes: CP036346_1_504

76. b-ketoacyl synthetase (C17:0), EC 2.3.1.179, 2.3.1.41
   18 H+ + 12 NADPH + 6 Malonyl-acyl-carrierprotein- + Fatty Acid (n-C5:0 ACP) -> 6 H2O + 6 CO2 + 12 NADP + 6 ACP + heptadecanoyl-ACP (n-C17:0ACP)  (cytosol)
   Genes: CP036346_1_504

Genes: CP036346_1_500, CP036346_1_503, CP036346_1_499, CP036346_1_504, CP036346_1_1387, CP036346_1_1587

Subsystem: stearate biosynthesis II (bacteria and plants)